NAD salvage pathway V (PNC V cycle) in an organism or community that the file does not name
Subsystem of filtered-Reactions.tbl (DriesClose/Validation-PaRMMoSaHN), a genome-scale metabolic model of an organism or community that the file does not name. It holds 6 reactions and 2 genes.

1. ATP:nicotinamide-nucleotide adenylyltransferase, EC 2.7.7.18
   ATP + Nicotinamide ribonucleotide ⇌ NAD + PPi  (cytosol)

2. Nicotinate D-ribonucleotide:diphosphate phosphoribosyltransferase, EC 6.3.4.21, 2.4.2.11
   PRPP + Niacin → PPi + Nicotinate ribonucleotide  (cytosol)
   Genes: BPNJPA_02240

3. ATP:nicotinamide-nucleotide adenylyltransferase, EC 2.7.7.18
   ATP + Nicotinate ribonucleotide ⇌ PPi + Deamido-NAD  (cytosol)

4. deamido-NAD+:ammonia ligase (AMP-forming), EC 6.3.5.1
   NH3 + ATP + Deamido-NAD → 2 H+ + NAD + AMP + PPi  (cytosol)
   Genes: BPNJPA_10820

5. Deamido-NAD+:L-glutamine amido-ligase (AMP-forming), EC 6.3.5.1
   H2O + ATP + L-Glutamine + Deamido-NAD → 2 H+ + NAD + L-Glutamate + AMP + PPi  (cytosol)
   Genes: BPNJPA_10820

6. nicotinic acid mononucleotide pyrophosphorylase, EC 6.3.4.21, 2.4.2.11
   H2O + ATP + PRPP + Niacin → H+ + ADP + Phosphate + PPi + Nicotinate ribonucleotide  (cytosol)
   Genes: BPNJPA_02240

Genes: BPNJPA_10820, BPNJPA_02240